One subsystem of AGORA2 Yersinia enterocolitica subsp enterocolitica WA 314, a genome-scale metabolic model of Yersinia enterocolitica subsp enterocolitica WA 314, version 2.01: 30 reactions and 24 genes.

reaction | equation | compartment | EC | gene rule | PMID
3-deoxy-D-manno-octulosonic-acid 8-phosphate synthease, reversible | D-Arabinose 5-phosphate + H2O + Phosphoenolpyruvate <-> 3-Deoxy-D-manno-octulosonate 8-phosphate + phosphate | cytosol | 2.5.1.55 | YWA314_RS14605 | -
3-deoxy-manno-octulosonate-8-phosphatase | H2O + 3-Deoxy-D-manno-octulosonate 8-phosphate -> 3-Deoxy-D-manno-2-octulosonate + phosphate | cytosol | 3.1.3.45 | YWA314_RS05575 or WP_005174251.1 | -
3-deoxy-manno-octulosonate cytidylyltransferase | CTP + 3-Deoxy-D-manno-2-octulosonate -> CMP-3-deoxy-D-manno-octulosonate + Diphosphate | cytosol | 2.7.7.38 | (YWA314_RS10955 or WP_005170982.1) or (WP_005173216.1 or YWA314_RS07545) | -
3-deoxy-D-manno-octulosonic acid transferase | CMP-3-deoxy-D-manno-octulosonate + KDO-lipid IV(A) <-> CMP + H+ + KDO(2)-lipid IV(A) | cytosol | 2.4.99.13 | - | -
Endotoxin Synthesis (lauroyl transferase) | Dodecanoyl-ACP (n-C12:0ACP) + KDO(2)-lipid IV(A) -> acyl carrier protein + KDO(2)-lipid IV(A) with laurate | cytosol | 2.3.1.- | WP_005170792.1 or YWA314_RS05255 or YWA314_RS11255 or YWA314_RS14410 | -
Endotoxin Synthesis (myristoyl transferase) | KDO(2)-lipid IV(A) with laurate + Myristoyl-ACP (n-C14:0ACP) -> acyl carrier protein + KDO(2)-lipid (A) | cytosol | 2.3.1.- | - | -
heptosyltransferase I (LPS core synthesis) | ADP-L-glycero-D-manno-heptose + KDO(2)-lipid (A) -> ADP + H+ + heptosyl-kdo2-lipidA | cytosol | 2.4.1.- | YWA314_RS01280 | -
heptosyltransferase II (LPS core synthesis) | ADP-L-glycero-D-manno-heptose + heptosyl-kdo2-lipidA -> ADP + H+ + heptosyl-heptosyl-kdo2-lipidA | cytosol | 2.4.1.- | YWA314_RS01285 | -
LPS heptose kinase I (LPS core synthesis) | ATP + heptosyl-heptosyl-kdo2-lipidA -> ADP + H+ + phospho-heptosyl-heptosyl-kdo2-lipidA | cytosol | 2.7.1.166 | - | -
heptosyltransferase III (LPS core synthesis) | ADP-L-glycero-D-manno-heptose + phospho-heptosyl-heptosyl-kdo2-lipidA -> ADP + H+ + heptosyl-phospho-heptosyl-heptosyl-kdo2-lipidA | cytosol | 2.4.1.- | YWA314_RS02940 | -
LPS heptose kinase II (LPS core synthesis) | ATP + heptosyl-phospho-heptosyl-heptosyl-kdo2-lipidA -> ADP + H+ + phospho-heptosyl-phospho-heptosyl-heptosyl-kdo2-lipidA | cytosol | 2.7.1.167 | - | -
3-deoxy-D-manno-octulosonic acid transferase III (LPS core biosynthesis) | CMP-3-deoxy-D-manno-octulosonate + phospho-heptosyl-phospho-heptosyl-heptosyl-kdo2-lipidA -> CMP + H+ + kdo-phospho-heptosyl-phospho-heptosyl-heptosyl-kdo2-lipidA | cytosol | 2.4.99.12 | - | -
rhamnosyltransferase I (LPS core biosynthesis) | dTDP-L-rhamnose + kdo-phospho-heptosyl-phospho-heptosyl-heptosyl-kdo2-lipidA -> dTDP + H+ + inner core oligosaccharide lipid A (E coli) | cytosol | 2.4.1.- | - | -
glucosyltransferase I (LPS core synthesis) | inner core oligosaccharide lipid A (E coli) + UDPglucose -> glucosyl-inner core oligosaccharide lipid A + H+ + UDP | cytosol | 2.4.1.- | - | -
galactosyltransferase I (LPS core synthesis) | glucosyl-inner core oligosaccharide lipid A + UDPglucose -> galactosyl-glucosyl-inner core oligosaccharide lipid A + H+ + UDP | cytosol | 2.4.1.- | - | -
glucosyltransferase II (LPS core synthesis) | galactosyl-glucosyl-inner core oligosaccharide lipid A + UDPglucose -> glucosyl-galactosyl-glucosyl-inner core oligosaccharide lipid A + H+ + UDP | cytosol | 2.4.1.- | - | -
glucosyltransferase III (LPS core synthesis) | glucosyl-galactosyl-glucosyl-inner core oligosaccharide lipid A + UDPglucose -> glucosyl-glucosyl-galactosyl-glucosyl-inner core oligosaccharide lipid A + H+ + UDP | cytosol | 2.4.1.- | - | -
heptosyltransferase IV (LPS core synthesis) | ADP-L-glycero-D-manno-heptose + glucosyl-glucosyl-galactosyl-glucosyl-inner core oligosaccharide lipid A -> ADP + core oligosaccharide lipid A + H+ | cytosol | 2.4.1.56 | - | -
3-deoxy-D-manno-octulosonic acid transferase | CMP-3-deoxy-D-manno-octulosonate + 2,3,23-Tetrakis(beta-hydroxymyristoyl)-D-glucosaminyl-1,6-beta-D-glucosamine 1,4-bisphosphate -> CMP + H+ + KDO-lipid IV(A) | cytosol | 2.4.99.12 | - | -
sedoheptulose 7-phosphate isomerase (reversible) | Sedoheptulose 7-phosphate <-> D-Glycero-D-manno-heptose 7-phosphate | cytosol | 5.3.1.- | - | -
D-glycero-D-manno-heptose 7-phosphate kinase | ATP + D-Glycero-D-manno-heptose 7-phosphate -> ADP + D-Glycero-D-manno-heptose 1,7-bisphosphate + H+ | cytosol | 2.7.1.167, 2.7.7.70 | - | -
D-glycero-D-manno-heptose 1,7-bisphosphate phosphatase | D-Glycero-D-manno-heptose 1,7-bisphosphate + H2O -> D-Glycero-D-manno-heptose 1-phosphate + phosphate | cytosol | 3.1.3.82, 3.1.3.83 | YWA314_RS07675 | -
D-glycero-D-manno-hepose 1-phosphate adenyltransferase | ATP + D-Glycero-D-manno-heptose 1-phosphate + H+ -> ADP-D-glycero-D-manno-heptose + Diphosphate | cytosol | 2.7.1.167, 2.7.7.70 | - | -
ADP-D-glycero-D-manno-heptose epimerase | ADP-D-glycero-D-manno-heptose -> ADP-L-glycero-D-manno-heptose | cytosol | 5.1.3.20 | YWA314_RS01290 | -
dTDP-4-dehydrorhamnose reductase, reversible | dTDP-4-dehydro-6-deoxy-L-mannose(2-) + H+ + NADPH <-> dTDP-L-rhamnose + NADP+ | cytosol | 1.1.1.133 | - | -
UDP-3-O-acetylglucosamine deacetylase | H2O + UDP-3-O-(3-hydroxytetradecanoyl)-N-acetylglucosamine -> Acetate + UDP-3-O-(3-hydroxytetradecanoyl)-D-glucosamine | cytosol | 3.5.1.108 | WP_004389005.1 or YWA314_RS19505 | -
UDP-3-O-(3-hydroxymyristoyl)glucosamine acyltransferase | (R)-3-Hydroxytetradecanoyl-[acyl-carrier protein] + UDP-3-O-(3-hydroxytetradecanoyl)-D-glucosamine -> acyl carrier protein + H+ + UDP-2,3-bis(3-hydroxytetradecanoyl)glucosamine | cytosol | 2.3.1.191 | YWA314_RS07565 | -
Lipid A disaccaride synthase | 2,3-Bis(3-hydroxytetradecanoyl)-beta-D-glucosaminyl 1-phosphate + UDP-2,3-bis(3-hydroxytetradecanoyl)glucosamine -> H+ + Lipid A Disaccharide + UDP | cytosol | 2.4.1.182 | WP_032903009.1 or YWA314_RS07580 | -
Tetraacyldisaccharide 4kinase | ATP + Lipid A Disaccharide -> ADP + H+ + 2,3,23-Tetrakis(beta-hydroxymyristoyl)-D-glucosaminyl-1,6-beta-D-glucosamine 1,4-bisphosphate | cytosol | 2.7.1.130 | WP_005170991.1 or YWA314_RS10930 | -
UDP-sugar hydrolase | H2O + UDP-2,3-bis(3-hydroxytetradecanoyl)glucosamine -> 2 H+ + 2,3-Bis(3-hydroxytetradecanoyl)-beta-D-glucosaminyl 1-phosphate + UMP | cytosol | 3.6.1.45 | YWA314_RS17720 | -

Genes: YWA314_RS01290, WP_005170792.1, YWA314_RS05255, YWA314_RS11255, YWA314_RS14410, YWA314_RS07675, YWA314_RS01280, YWA314_RS01285, YWA314_RS02940, YWA314_RS10955, WP_005170982.1, WP_005173216.1, YWA314_RS07545, YWA314_RS05575, WP_005174251.1, YWA314_RS14605, WP_032903009.1, YWA314_RS07580, WP_005170991.1, YWA314_RS10930, YWA314_RS07565, WP_004389005.1, YWA314_RS19505, YWA314_RS17720

Subsystem: Lipopolysaccharide biosynthesis